Paenibacillus_polymyxa_IIF5SW_B3 (RamanLab/Metabolic-Modelling-of-the-ISS-Microbiome): Galactose metabolism
Organism: Paenibacillus polymyxa
10 reactions and 18 genes.
The model file names no subsystems; reactions are grouped by the subsystem or pathway that their identifiers have in BiGG, VMH, KEGG or MetaCyc, so a group may be only a fragment of its pathway.

reaction | equation | compartment | EC | gene rule | PMID
rxn02314_c0: ATP:D-tagatose-6-phosphate 1-phosphotransferase | ATP + D-Tagatose 6-phosphate <-> ADP + H+ + D-Tagatose 1,6-biphosphate | cytosol | 2.7.1.11, 2.7.1.144, 2.7.1.56 | (HUN97_02450 and HUN97_14945) or HUN97_02090 | -
rxn00214_c0: UDPglucose 4-epimerase | UDP-glucose <-> UDP-galactose | cytosol | 5.1.3.2 | HUN97_07900 and HUN97_17995 and HUN97_17935 | -
rxn00355_c0: UTP:alpha-D-galactose-1-phosphate uridylyltransferase | UTP + D-Galactose 1-phosphate <-> PPi + UDP-galactose | cytosol | 2.7.7.10 | HUN97_07905 | -
rxn02596_c0: a-galactosidase (stachyose) | H2O + Stachyose -> Galactose + Melitose | cytosol | 3.2.1.22 | HUN97_06375 and HUN97_13940 and HUN97_21390 and HUN97_24005 and HUN97_22165 and HUN97_06185 and HUN97_22560 | -
rxn00817_c0: melibiose galactohydrolase | H2O + Melibiose <-> D-Glucose + Galactose | cytosol | 3.2.1.22 | HUN97_06375 and HUN97_13940 and HUN97_21390 and HUN97_24005 and HUN97_22165 and HUN97_06185 and HUN97_22560 | -
rxn00808_c0: ATP:D-galactose 1-phosphotransferase | ATP + Galactose <-> ADP + H+ + D-Galactose 1-phosphate | cytosol | 2.7.1.6 | HUN97_06115 and HUN97_07895 | -
rxn00818_c0: Raffinose galactohydrolase | H2O + Melitose -> Sucrose + Galactose | cytosol | 3.2.1.22 | HUN97_06375 and HUN97_13940 and HUN97_21390 and HUN97_24005 and HUN97_22165 and HUN97_06185 and HUN97_22560 | -
rxn00575_c0: sucrose glucohydrolase | H2O + Sucrose -> D-Glucose + D-Fructose | cytosol | 3.2.1.10, 3.2.1.20, 3.2.1.48 | HUN97_23605 | -
rxn01737_c0: Raffinose fructohydrolase | H2O + Melitose -> D-Fructose + Melibiose | cytosol | 3.2.1.26 | HUN97_06240 | -
rxn03838_c0: rxn03838 | H2O + Manninotriose -> Galactose + Melibiose | cytosol | 3.2.1.22 | HUN97_06375 and HUN97_13940 and HUN97_21390 and HUN97_24005 and HUN97_22165 and HUN97_06185 and HUN97_22560 | -